AGORA2 Escherichia coli EC1737: Purine synthesis
Organism: Escherichia coli EC1737
13 reactions and 13 genes.

1. adenylsuccinate lyase (ADSL1r), EC 4.3.2.2
   N6-(1,2-Dicarboxyethyl)-AMP ⇌ AMP + Fumarate  (cytosol)
   Genes: (BD82_RS07935 or WP_000423729.1) or (BD82_RS07935 or WP_000423729.1)

2. adenylosuccinate lyase (ADSL2r), EC 4.3.2.2
   (S)-2-[5-Amino-1-(5-phospho-D-ribosyl)imidazole-4-carboxamido]succinate ⇌ 5-Amino-1-(5-Phospho-D-ribosyl)imidazole-4-carboxamide + Fumarate  (cytosol)
   Genes: (BD82_RS07935 or WP_000423729.1) or (WP_000423729.1 or BD82_RS07935)

3. Phosphoribosylaminoimidazolecarboxamide Formyltransferase (AICART), EC 2.1.2.3
   10-Formyltetrahydrofolate + 5-Amino-1-(5-Phospho-D-ribosyl)imidazole-4-carboxamide ⇌ 5-Formamido-1-(5-phospho-D-ribosyl)imidazole-4-carboxamide + 5,6,7,8-Tetrahydrofolate  (cytosol)
   Genes: 1005539.3.4818_12.peg

4. IMP Cyclohydrolase (IMPC), EC 2.1.2.3, 3.5.4.10
   H2O + IMP ⇌ 5-Formamido-1-(5-phospho-D-ribosyl)imidazole-4-carboxamide  (cytosol)
   Genes: 1005539.3.4818_12.peg

5. Glutamine Phosphoribosyldiphosphate Amidotransferase (GLUPRT), EC 2.4.2.14
   L-glutamine + H2O + 5-Phospho-alpha-D-ribose 1-diphosphate → L-glutamate + Diphosphate + 5-Phospho-beta-D-ribosylamine  (cytosol)
   Genes: 1005539.3.2958.peg

6. phosphoribosylglycinamide synthetase (PRAGS), EC 6.3.4.13
   ATP + Glycine + 5-Phospho-beta-D-ribosylamine → ADP + N1-(5-Phospho-D-ribosyl)glycinamide + H+ + phosphate  (cytosol)
   Genes: 1005539.3.4817.peg

7. phosphoribosylglycinamide formyltransferase, irreversible (GARFTi), EC 2.1.2.2
   10-Formyltetrahydrofolate + N1-(5-Phospho-D-ribosyl)glycinamide → N2-Formyl-N1-(5-phospho-D-ribosyl)glycinamide + H+ + 5,6,7,8-Tetrahydrofolate  (cytosol)
   Genes: 1005539.3.3174_3.peg

8. Phosphoribosylformylglycinamidine Synthase (PRFGS), EC 6.3.5.3
   ATP + N2-Formyl-N1-(5-phospho-D-ribosyl)glycinamide + L-glutamine + H2O → ADP + 2-(Formamido)-N1-(5-phospho-D-ribosyl)acetamidine + L-glutamate + H+ + phosphate  (cytosol)
   Genes: 1005539.3.3239_5_6.peg or 1005539.3.3239_5_6.peg

9. phosphoribosylaminoimidazole synthase (PRAIS), EC 6.3.3.1
   ATP + 2-(Formamido)-N1-(5-phospho-D-ribosyl)acetamidine → ADP + 5-amino-1-(5-phospho-D-ribosyl)imidazole + 2 H+ + phosphate  (cytosol)
   Genes: 1005539.3.3173_8.peg

10. Phosphoribosylaminoimidazole carboxylase (AIRC4), EC 4.1.1.21
   5-amino-1-(5-phospho-D-ribosyl)imidazole + ATP + Bicarbonate → 5-amino-1-(5-phospho-D-ribosyl)imidazole-4-carboxylate + ADP + H+ + phosphate  (cytosol)
   Genes: 1005539.3.577_15.peg

11. phosphoribosylaminoimidazolesuccinocarboxamide synthase (PRASCSi), EC 6.3.2.6
   5-amino-1-(5-phospho-D-ribosyl)imidazole-4-carboxylate + L-aspartate + ATP → (S)-2-[5-Amino-1-(5-phospho-D-ribosyl)imidazole-4-carboxamido]succinate + ADP + H+ + phosphate  (cytosol)
   Genes: 1005539.3.3149_10.peg

12. GAR transformylase-T (GART), EC 2.1.2.-
   ATP + Formate + N1-(5-Phospho-D-ribosyl)glycinamide → ADP + N2-Formyl-N1-(5-phospho-D-ribosyl)glycinamide + H+ + phosphate  (cytosol)
   Genes: WP_000173471.1 or BD82_RS12565

13. Insosine Kinase (INSK), EC 2.7.1.73
   ATP + Inosine → ADP + H+ + IMP  (cytosol)
   Genes: BD82_RS02645